Pathway: Metabolic pathways - Streptomyces sp. S6 (part 2 of 6)
KEGG pathway stry01100
Organism: Streptomyces sp. S6 (Prokaryotes > Bacteria > Actinomycetota > Streptomyces)
Genes are placed on KEGG's reference pathway by orthology. The organism may not use every step.

[Tetrahydrofolate biosynthesis, GTP => THF (module M00126, partly present)]
Step 11: Dihydropteroate <=> Dihydrofolate. Reaction R02237. No gene is listed for this step.
Step 12: Dihydrofolate <=> Tetrahydrofolate. Reaction R00936 or R00939. No gene is listed for this step.

[De novo purine biosynthesis, PRPP + glutamine => IMP (module M00048, partly present)]
Step 1: 5-Phospho-alpha-D-ribose 1-diphosphate + L-Glutamine <=> 5-Phosphoribosylamine. Reaction R01072. No gene is listed for this step.
Step 2: 5-Phosphoribosylamine <=> 5'-Phosphoribosylglycinamide. ATP + 5-Phosphoribosylamine + Glycine <=> ADP + Orthophosphate + 5'-Phosphoribosylglycinamide (R04144, EC 6.3.4.13). Catalysed by phosphoribosylamine---glycine ligase: purD (EQG64_18250).
Step 3: 5'-Phosphoribosylglycinamide <=> 5'-Phosphoribosyl-N-formylglycinamide. 10-Formyltetrahydrofolate + 5'-Phosphoribosylglycinamide <=> Tetrahydrofolate + 5'-Phosphoribosyl-N-formylglycinamide (R04325, EC 2.1.2.2). Catalysed by phosphoribosylglycinamide formyltransferase 1: EQG64_22160.
Step 4: 5'-Phosphoribosyl-N-formylglycinamide <=> 2-(Formamido)-N1-(5'-phosphoribosyl)acetamidine. ATP + 5'-Phosphoribosyl-N-formylglycinamide + L-Glutamine + H2O <=> ADP + Orthophosphate + 2-(Formamido)-N1-(5'-phosphoribosyl)acetamidine + L-Glutamate (R04463, EC 6.3.5.3). Catalysed by phosphoribosylformylglycinamidine synthase subunit PurS: purS (EQG64_18310); phosphoribosylformylglycinamidine synthase subunit PurQ / glutaminase: purQ (EQG64_18315); phosphoribosylformylglycinamidine synthase subunit PurL: purL (EQG64_18320).
Step 5: 2-(Formamido)-N1-(5'-phosphoribosyl)acetamidine <=> Aminoimidazole ribotide. ATP + 2-(Formamido)-N1-(5'-phosphoribosyl)acetamidine <=> ADP + Orthophosphate + Aminoimidazole ribotide (R04208, EC 6.3.3.1). Catalysed by phosphoribosylformylglycinamidine cyclo-ligase: EQG64_18350.
Step 6: Aminoimidazole ribotide <=> 5-Carboxyamino-1-(5-phospho-D-ribosyl)imidazole. Reaction R07404. No gene is listed for this step.
Step 7: 5-Carboxyamino-1-(5-phospho-D-ribosyl)imidazole <=> 1-(5-Phospho-D-ribosyl)-5-amino-4-imidazolecarboxylate (R07405, EC 5.4.99.18). Catalysed by 5-(carboxyamino)imidazole ribonucleotide mutase: purE (EQG64_12400).
Step 8: 1-(5-Phospho-D-ribosyl)-5-amino-4-imidazolecarboxylate <=> 1-(5'-Phosphoribosyl)-5-amino-4-(N-succinocarboxamide)-imidazole. ATP + 1-(5-Phospho-D-ribosyl)-5-amino-4-imidazolecarboxylate + L-Aspartate <=> ADP + Orthophosphate + 1-(5'-Phosphoribosyl)-5-amino-4-(N-succinocarboxamide)-imidazole (R04591, EC 6.3.2.6). Catalysed by phosphoribosylaminoimidazole-succinocarboxamide synthase: EQG64_18265.
Step 9: 1-(5'-Phosphoribosyl)-5-amino-4-(N-succinocarboxamide)-imidazole <=> 1-(5'-Phosphoribosyl)-5-amino-4-imidazolecarboxamide. 1-(5'-Phosphoribosyl)-5-amino-4-(N-succinocarboxamide)-imidazole <=> Fumarate + 1-(5'-Phosphoribosyl)-5-amino-4-imidazolecarboxamide (R04559, EC 4.3.2.2). Catalysed by adenylosuccinate lyase: EQG64_03075.
Step 10: 1-(5'-Phosphoribosyl)-5-amino-4-imidazolecarboxamide <=> 1-(5'-Phosphoribosyl)-5-formamido-4-imidazolecarboxamide. 10-Formyltetrahydrofolate + 1-(5'-Phosphoribosyl)-5-amino-4-imidazolecarboxamide <=> Tetrahydrofolate + 1-(5'-Phosphoribosyl)-5-formamido-4-imidazolecarboxamide (R04560, EC 2.1.2.3). Catalysed by phosphoribosylaminoimidazolecarboxamide formyltransferase / IMP cyclohydrolase: purH (EQG64_22165).
Step 11: 1-(5'-Phosphoribosyl)-5-formamido-4-imidazolecarboxamide <=> IMP. IMP + H2O <=> 1-(5'-Phosphoribosyl)-5-formamido-4-imidazolecarboxamide (R01127, EC 3.5.4.10). Catalysed by phosphoribosylaminoimidazolecarboxamide formyltransferase / IMP cyclohydrolase: purH.

[Histidine biosynthesis, PRPP => histidine (module M00026, partly present)]
Step 1: 5-Phospho-alpha-D-ribose 1-diphosphate <=> 1-(5-Phospho-D-ribosyl)-ATP. 1-(5-Phospho-D-ribosyl)-ATP + Diphosphate <=> ATP + 5-Phospho-alpha-D-ribose 1-diphosphate (R01071, EC 2.4.2.17). Catalysed by ATP phosphoribosyltransferase: EQG64_03795.
Step 2: 1-(5-Phospho-D-ribosyl)-ATP <=> Phosphoribosyl-AMP. 1-(5-Phospho-D-ribosyl)-ATP + H2O <=> Phosphoribosyl-AMP + Diphosphate (R04035, EC 3.6.1.31). Catalysed by phosphoribosyl-ATP pyrophosphohydrolase: EQG64_03800.
Step 3: Phosphoribosyl-AMP <=> 5-(5-Phospho-D-ribosylaminoformimino)-1-(5-phosphoribosyl)-imidazole-4-carboxamide. Phosphoribosyl-AMP + H2O <=> 5-(5-Phospho-D-ribosylaminoformimino)-1-(5-phosphoribosyl)-imidazole-4-carboxamide (R04037, EC 3.5.4.19). Catalysed by phosphoribosyl-AMP cyclohydrolase: hisI (EQG64_06965).
Step 4: 5-(5-Phospho-D-ribosylaminoformimino)-1-(5-phosphoribosyl)-imidazole-4-carboxamide <=> N-(5'-Phospho-D-1'-ribulosylformimino)-5-amino-1-(5''-phospho-D-ribosyl)-4-imidazolecarboxamide (R04640, EC 5.3.1.16). Catalysed by phosphoribosyl isomerase A: priA (EQG64_07005).
Step 5: N-(5'-Phospho-D-1'-ribulosylformimino)-5-amino-1-(5''-phospho-D-ribosyl)-4-imidazolecarboxamide <=> D-erythro-1-(Imidazol-4-yl)glycerol 3-phosphate. N-(5'-Phospho-D-1'-ribulosylformimino)-5-amino-1-(5''-phospho-D-ribosyl)-4-imidazolecarboxamide + L-Glutamine <=> D-erythro-1-(Imidazol-4-yl)glycerol 3-phosphate + 1-(5'-Phosphoribosyl)-5-amino-4-imidazolecarboxamide + L-Glutamate (R04558, EC 4.3.2.10). Catalysed by imidazole glycerol-phosphate synthase subunit HisF: hisF (EQG64_06995); imidazole glycerol-phosphate synthase subunit HisH: hisH (EQG64_07010).
Step 6: D-erythro-1-(Imidazol-4-yl)glycerol 3-phosphate <=> 3-(Imidazol-4-yl)-2-oxopropyl phosphate. D-erythro-1-(Imidazol-4-yl)glycerol 3-phosphate <=> 3-(Imidazol-4-yl)-2-oxopropyl phosphate + H2O (R03457, EC 4.2.1.19). Catalysed by imidazoleglycerol-phosphate dehydratase: hisB (EQG64_07015).
Step 7: 3-(Imidazol-4-yl)-2-oxopropyl phosphate <=> L-Histidinol phosphate. L-Histidinol phosphate + 2-Oxoglutarate <=> 3-(Imidazol-4-yl)-2-oxopropyl phosphate + L-Glutamate (R03243, EC 2.6.1.9). Catalysed by histidinol-phosphate aminotransferase: EQG64_07020, hisC (EQG64_17440).
Step 8: L-Histidinol phosphate <=> L-Histidinol. L-Histidinol phosphate + H2O <=> L-Histidinol + Orthophosphate (R03013, EC 3.1.3.15). Catalysed by histidinol-phosphatase: hisN (EQG64_24205).
Step 9: L-Histidinol <=> L-Histidinal. Reaction R03012. No gene is listed for this step.
Step 10: L-Histidinal <=> L-Histidine. Reaction R01163. No gene is listed for this step.

[Gluconeogenesis, oxaloacetate => fructose-6P (module M00003, partly present)]
Step 1: Oxaloacetate <=> Phosphoenolpyruvate. GTP + Oxaloacetate <=> GDP + Phosphoenolpyruvate + CO2 (R00431, EC 4.1.1.32). Catalysed by phosphoenolpyruvate carboxykinase (GTP): EQG64_23015. Alternatively: ITP + Oxaloacetate <=> IDP + Phosphoenolpyruvate + CO2 (R00726, EC 4.1.1.32). Catalysed by phosphoenolpyruvate carboxykinase (GTP): EQG64_23015.
Step 2: Phosphoenolpyruvate <=> 2-Phospho-D-glycerate. Reaction R00658 (EQG64_12625), as in step 9 of module M00001.
Step 3: 2-Phospho-D-glycerate <=> 3-Phospho-D-glycerate. Reaction R01518 (EQG64_19160), as in step 8 of module M00001.
Step 4: 3-Phospho-D-glycerate <=> 3-Phospho-D-glyceroyl phosphate. Reaction R01512 (EQG64_06400), as in step 7 of module M00001.
Step 5: 3-Phospho-D-glyceroyl phosphate <=> D-Glyceraldehyde 3-phosphate. Reaction R01061 (EQG64_31475), as in step 6 of module M00001.
Step 6: D-Glyceraldehyde 3-phosphate <=> Glycerone phosphate. Reaction R01015 (EQG64_06395), as in step 5 of module M00001.
Step 7: Glycerone phosphate + D-Glyceraldehyde 3-phosphate <=> D-Fructose 1,6-bisphosphate. Reaction R01068 (fbaA), as in step 4 of module M00001.
Step 8: D-Fructose 1,6-bisphosphate <=> D-Fructose 6-phosphate. Reaction R00762. No gene is listed for this step.

[Catechol meta-cleavage, catechol => acetyl-CoA / 4-methylcatechol => propanoyl-CoA (module M00569, partly present)]
Step 1: Catechol <=> 2-Hydroxymuconate semialdehyde. Reaction R00816. No gene is listed for this step.
Step 2: 2-Hydroxymuconate semialdehyde <=> 2-Hydroxymuconate. 2-Hydroxymuconate semialdehyde + NAD+ + H2O <=> 2-Hydroxymuconate + NADH + H+ (R02762, EC 1.2.1.85). Catalysed by aminomuconate-semialdehyde/2-hydroxymuconate-6-semialdehyde dehydrogenase: EQG64_09015.
Step 3: 2-Hydroxymuconate <=> gamma-Oxalocrotonate (R03966, EC 5.3.2.6). Catalysed by 4-oxalocrotonate tautomerase: EQG64_09030.
Step 4: gamma-Oxalocrotonate <=> 2-Hydroxy-2,4-pentadienoate. gamma-Oxalocrotonate <=> 2-Hydroxy-2,4-pentadienoate + CO2 (R02602, EC 4.1.1.77). Catalysed by 2-oxo-3-hexenedioate decarboxylase: EQG64_09025.
Step 5: 2-Hydroxy-2,4-pentadienoate <=> 4-Hydroxy-2-oxopentanoate. 2-Hydroxy-2,4-pentadienoate + H2O <=> 4-Hydroxy-2-oxopentanoate (R02601, EC 4.2.1.80). Catalysed by 2-keto-4-pentenoate hydratase: EQG64_09020.
Step 6: 4-Hydroxy-2-oxopentanoate <=> Pyruvate + Acetaldehyde. Acetaldehyde + Pyruvate <=> 4-Hydroxy-2-oxopentanoate (R00750, EC 4.1.3.39). Catalysed by 4-hydroxy 2-oxovalerate aldolase: dmpG (EQG64_01405).
Step 7: Acetaldehyde <=> Acetyl-CoA. Reaction R00228. No gene is listed for this step.
Step 8: New starting compound: 4-Methylcatechol <=> 2-Hydroxy-5-methyl-cis,cis-muconic semialdehyde. Reaction R05295. No gene is listed for this step.
Step 9: 2-Hydroxy-5-methyl-cis,cis-muconic semialdehyde <=> 2-Hydroxy-5-methyl-cis,cis-muconate. 2-Hydroxy-5-methyl-cis,cis-muconic semialdehyde + NAD+ + H2O <=> 2-Hydroxy-5-methyl-cis,cis-muconate + NADH + H+ (R05353, EC 1.2.1.85). Catalysed by aminomuconate-semialdehyde/2-hydroxymuconate-6-semialdehyde dehydrogenase: EQG64_09015.
Step 10: 2-Hydroxy-5-methyl-cis,cis-muconate <=> 2-Oxo-5-methyl-cis-muconate (R05389, EC 5.3.2.6). Catalysed by 4-oxalocrotonate tautomerase: EQG64_09030.
Step 11: 2-Oxo-5-methyl-cis-muconate <=> 2-Hydroxy-cis-hex-2,4-dienoate. 2-Oxo-5-methyl-cis-muconate <=> 2-Hydroxy-cis-hex-2,4-dienoate + CO2 (R05374, EC 4.1.1.77). Catalysed by 2-oxo-3-hexenedioate decarboxylase: EQG64_09025.
Step 12: 2-Hydroxy-cis-hex-2,4-dienoate <=> 4-Hydroxy-2-oxohexanoic acid. Reaction R05864. No gene is listed for this step.
Step 13: 4-Hydroxy-2-oxohexanoic acid <=> Pyruvate + Propanal. Reaction R05298. No gene is listed for this step.
Step 14: Propanal <=> Propanoyl-CoA. Reaction R09097. No gene is listed for this step.

[Riboflavin biosynthesis, plants and bacteria, GTP => riboflavin/FMN/FAD (module M00125, partly present)]
Step 1: GTP <=> 2,5-Diamino-6-(5-phospho-D-ribosylamino)pyrimidin-4(3H)-one. GTP + 4 H2O <=> Formate + 2,5-Diamino-6-(5-phospho-D-ribosylamino)pyrimidin-4(3H)-one + 2 Orthophosphate (R00425, EC 3.5.4.25). Catalysed by GTP cyclohydrolase II: EQG64_09430; 3,4-dihydroxy 2-butanone 4-phosphate synthase / GTP cyclohydrolase II: EQG64_03810.
Step 2: 2,5-Diamino-6-(5-phospho-D-ribosylamino)pyrimidin-4(3H)-one <=> 5-Amino-6-(5'-phosphoribosylamino)uracil. 2,5-Diamino-6-(5-phospho-D-ribosylamino)pyrimidin-4(3H)-one + H2O <=> 5-Amino-6-(5'-phosphoribosylamino)uracil + Ammonia (R03459, EC 3.5.4.26). Catalysed by diaminohydroxyphosphoribosylaminopyrimidine deaminase / 5-amino-6-(5-phosphoribosylamino)uracil reductase: ribD (EQG64_03825).
Step 3: 5-Amino-6-(5'-phosphoribosylamino)uracil <=> 5-Amino-6-(5'-phospho-D-ribitylamino)uracil. 5-Amino-6-(5'-phospho-D-ribitylamino)uracil + NADP+ <=> 5-Amino-6-(5'-phosphoribosylamino)uracil + NADPH + H+ (R03458, EC 1.1.1.193). Catalysed by diaminohydroxyphosphoribosylaminopyrimidine deaminase / 5-amino-6-(5-phosphoribosylamino)uracil reductase: ribD.
Step 4: 5-Amino-6-(5'-phospho-D-ribitylamino)uracil <=> 5-Amino-6-(1-D-ribitylamino)uracil. 5-Amino-6-(5'-phospho-D-ribitylamino)uracil + H2O <=> 5-Amino-6-(1-D-ribitylamino)uracil + Orthophosphate (R07280, EC 3.1.3.104). Catalysed by FMN hydrolase / 5-amino-6-(5-phospho-D-ribitylamino)uracil phosphatase: EQG64_20325.
Step 5: New starting compound: D-Ribulose 5-phosphate <=> L-3,4-Dihydroxybutan-2-one 4-phosphate. D-Ribulose 5-phosphate <=> L-3,4-Dihydroxybutan-2-one 4-phosphate + Formate (R07281, EC 4.1.99.12). Catalysed by 3,4-dihydroxy 2-butanone 4-phosphate synthase / GTP cyclohydrolase II: EQG64_03810.
Step 6: 5-Amino-6-(1-D-ribitylamino)uracil + L-3,4-Dihydroxybutan-2-one 4-phosphate <=> 6,7-Dimethyl-8-(D-ribityl)lumazine. 5-Amino-6-(1-D-ribitylamino)uracil + L-3,4-Dihydroxybutan-2-one 4-phosphate <=> 6,7-Dimethyl-8-(D-ribityl)lumazine + 2 H2O + Orthophosphate (R04457, EC 2.5.1.78). Catalysed by 6,7-dimethyl-8-ribityllumazine synthase: EQG64_03805.
Step 7: 6,7-Dimethyl-8-(D-ribityl)lumazine <=> Riboflavin. 2 6,7-Dimethyl-8-(D-ribityl)lumazine <=> Riboflavin + 5-Amino-6-(1-D-ribitylamino)uracil (R00066, EC 2.5.1.9). Catalysed by riboflavin synthase: EQG64_03820.
Step 8: Riboflavin <=> FMN. Reaction R00549. No gene is listed for this step.
Step 9: FMN <=> FAD. Reaction R00161. No gene is listed for this step.

[Lysine biosynthesis, succinyl-DAP pathway, aspartate => lysine (module M00016, partly present)]
Step 1: L-Aspartate <=> 4-Phospho-L-aspartate. ATP + L-Aspartate <=> ADP + 4-Phospho-L-aspartate (R00480, EC 2.7.2.4). Catalysed by aspartate kinase: EQG64_15400.
Step 2: 4-Phospho-L-aspartate <=> L-Aspartate 4-semialdehyde. L-Aspartate 4-semialdehyde + Orthophosphate + NADP+ <=> 4-Phospho-L-aspartate + NADPH + H+ (R02291, EC 1.2.1.11). Catalysed by aspartate-semialdehyde dehydrogenase: EQG64_10120, EQG64_15395.
Step 3: L-Aspartate 4-semialdehyde <=> (2S,4S)-4-Hydroxy-2,3,4,5-tetrahydrodipicolinate. L-Aspartate 4-semialdehyde + Pyruvate <=> (2S,4S)-4-Hydroxy-2,3,4,5-tetrahydrodipicolinate + H2O (R10147, EC 4.3.3.7). Catalysed by 4-hydroxy-tetrahydrodipicolinate synthase: EQG64_27035.
Step 4: (2S,4S)-4-Hydroxy-2,3,4,5-tetrahydrodipicolinate <=> 2,3,4,5-Tetrahydrodipicolinate. Reaction R04198 or R04199. No gene is listed for this step.
Step 5: 2,3,4,5-Tetrahydrodipicolinate <=> N-Succinyl-2-L-amino-6-oxoheptanedioate. Succinyl-CoA + 2,3,4,5-Tetrahydrodipicolinate + H2O <=> CoA + N-Succinyl-2-L-amino-6-oxoheptanedioate (R04365, EC 2.3.1.117). Catalysed by 2,3,4,5-tetrahydropyridine-2,6-dicarboxylate N-succinyltransferase: dapD (EQG64_06230).
Step 6: N-Succinyl-2-L-amino-6-oxoheptanedioate <=> N-Succinyl-LL-2,6-diaminoheptanedioate. N-Succinyl-LL-2,6-diaminoheptanedioate + 2-Oxoglutarate <=> N-Succinyl-2-L-amino-6-oxoheptanedioate + L-Glutamate (R04475, EC 2.6.1.17). Catalysed by acetylornithine/N-succinyldiaminopimelate aminotransferase: EQG64_04445; N-succinyldiaminopimelate aminotransferase: EQG64_15710.
Step 7: N-Succinyl-LL-2,6-diaminoheptanedioate <=> LL-2,6-Diaminoheptanedioate. Reaction R02734. No gene is listed for this step.
Step 8: LL-2,6-Diaminoheptanedioate <=> meso-2,6-Diaminoheptanedioate (R02735, EC 5.1.1.7). Catalysed by diaminopimelate epimerase: dapF (EQG64_22370), EQG64_27305, dapF (EQG64_29420).
Step 9: meso-2,6-Diaminoheptanedioate <=> L-Lysine. meso-2,6-Diaminoheptanedioate <=> L-Lysine + CO2 (R00451, EC 4.1.1.20). Catalysed by diaminopimelate decarboxylase: lysA (EQG64_24900), lysA (EQG64_31670).

[Phenylacetate degradation, phenylaxetate => acetyl-CoA/succinyl-CoA (module M00878, partly present)]
Step 1: Phenylacetic acid <=> Phenylacetyl-CoA. ATP + Phenylacetic acid + CoA <=> AMP + Diphosphate + Phenylacetyl-CoA (R02539, EC 6.2.1.30). Catalysed by phenylacetate-CoA ligase: paaF (EQG64_00775).
Step 2: Phenylacetyl-CoA <=> 2-(1,2-Epoxy-1,2-dihydrophenyl)acetyl-CoA. Phenylacetyl-CoA + Oxygen + NADPH + H+ <=> 2-(1,2-Epoxy-1,2-dihydrophenyl)acetyl-CoA + H2O + NADP+ (R09838, EC 1.14.13.149). Catalysed by ring-1,2-phenylacetyl-CoA epoxidase subunit PaaA: paaA (EQG64_16955); ring-1,2-phenylacetyl-CoA epoxidase subunit PaaB: EQG64_16960; ring-1,2-phenylacetyl-CoA epoxidase subunit PaaC: paaC (EQG64_16965); ring-1,2-phenylacetyl-CoA epoxidase subunit PaaD: paaJ (EQG64_16970); ring-1,2-phenylacetyl-CoA epoxidase subunit PaaE: EQG64_16975.
Step 3: 2-(1,2-Epoxy-1,2-dihydrophenyl)acetyl-CoA <=> 2-Oxepin-2(3H)-ylideneacetyl-CoA (R09837, EC 5.3.3.18). Catalysed by 2-(1,2-epoxy-1,2-dihydrophenyl)acetyl-CoA isomerase: EQG64_23855, EQG64_30110.
Step 4: 2-Oxepin-2(3H)-ylideneacetyl-CoA <=> 3-Oxo-5,6-dehydrosuberyl-CoA semialdehyde. Reaction R09836. No gene is listed for this step.
Step 5: 3-Oxo-5,6-dehydrosuberyl-CoA semialdehyde <=> 3-Oxo-5,6-dehydrosuberyl-CoA. Reaction R09820. No gene is listed for this step.
Step 6: 3-Oxo-5,6-dehydrosuberyl-CoA <=> 5-Carboxy-2-pentenoyl-CoA. 3-Oxo-5,6-dehydrosuberyl-CoA + CoA <=> 5-Carboxy-2-pentenoyl-CoA + Acetyl-CoA (R09839, EC 2.3.1.223). Catalysed by 2-(1,2-epoxy-1,2-dihydrophenyl)acetyl-CoA isomerase: EQG64_23855, EQG64_30110.
Step 7: 5-Carboxy-2-pentenoyl-CoA <=> (3S)-3-Hydroxyadipyl-CoA. 5-Carboxy-2-pentenoyl-CoA + H2O <=> (3S)-3-Hydroxyadipyl-CoA (R06942, EC 4.2.1.17). Catalysed by enoyl-CoA hydratase: EQG64_25405, EQG64_29995; 3-hydroxyacyl-CoA dehydrogenase / enoyl-CoA hydratase / 3-hydroxybutyryl-CoA epimerase: EQG64_31215.
Step 8: (3S)-3-Hydroxyadipyl-CoA <=> 3-Oxoadipyl-CoA. (3S)-3-Hydroxyadipyl-CoA + NAD+ <=> 3-Oxoadipyl-CoA + NADH + H+ (R06941, EC 1.1.1.157, 1.1.1.35). Catalysed by 3-hydroxybutyryl-CoA dehydrogenase: EQG64_01110, EQG64_04535, EQG64_25045; 3-hydroxyacyl-CoA dehydrogenase / enoyl-CoA hydratase / 3-hydroxybutyryl-CoA epimerase: EQG64_31215.
Step 9: 3-Oxoadipyl-CoA <=> Succinyl-CoA. Succinyl-CoA + Acetyl-CoA <=> CoA + 3-Oxoadipyl-CoA (R00829, EC 2.3.1.16). Catalysed by acetyl-CoA acyltransferase: EQG64_06820, EQG64_08550.

[Lysine degradation, bacteria, L-lysine => glutarate => succinate/acetyl-CoA (module M00957, partly present)]
Step 1: L-Lysine <=> 5-Aminopentanamide. L-Lysine + Oxygen <=> 5-Aminopentanamide + CO2 + H2O (R00449, EC 1.13.12.2). Catalysed by lysine 2-monooxygenase: EQG64_03855.
Step 2: 5-Aminopentanamide <=> 5-Aminopentanoate. 5-Aminopentanamide + H2O <=> 5-Aminopentanoate + Ammonia (R02273, EC 3.5.1.30). Catalysed by 5-aminopentanamidase: EQG64_03860.
Step 3: 5-Aminopentanoate <=> 5-Oxopentanoate. 5-Aminopentanoate + 2-Oxoglutarate <=> 5-Oxopentanoate + L-Glutamate (R02274, EC 2.6.1.48). Catalysed by 4-aminobutyrate aminotransferase / (S)-3-amino-2-methylpropionate transaminase / 5-aminovalerate transaminase: gabT (EQG64_26710).
Step 4: 5-Oxopentanoate <=> Glutarate. Reaction R02401. No gene is listed for this step.
Step 5: Glutarate + 2-Oxoglutarate <=> (S)-2-Hydroxyglutarate + Succinate. Reaction R12216. No gene is listed for this step.
Step 6: (S)-2-Hydroxyglutarate <=> 2-Oxoglutarate. Reaction R12217. No gene is listed for this step.
Step 7: From the product of step 4: Glutarate <=> Glutaryl-CoA. Reaction R13035. No gene is listed for this step.
Step 8: Glutaryl-CoA <=> Crotonoyl-CoA. Glutaryl-CoA + Electron-transferring flavoprotein <=> Crotonoyl-CoA + Reduced electron-transferring flavoprotein + CO2 (R02488, EC 1.3.8.6). Catalysed by glutaryl-CoA dehydrogenase: EQG64_05440.
Step 9: Crotonoyl-CoA <=> (S)-3-Hydroxybutanoyl-CoA. Reaction R03026 (EQG64_25405, EQG64_29995, EQG64_31215), as in step 26 of module M00087.
Step 10: (S)-3-Hydroxybutanoyl-CoA <=> Acetoacetyl-CoA. Reaction R01975 (EQG64_31215), as in step 27 of module M00087.
Step 11: Acetoacetyl-CoA <=> Acetyl-CoA. Reaction R00238 (EQG64_00735, EQG64_06820, EQG64_08550, EQG64_12550, EQG64_14040, EQG64_25120, EQG64_31210), as in step 28 of module M00087.

[Valine/isoleucine biosynthesis, pyruvate => valine / 2-oxobutanoate => isoleucine (module M00019, partly present)]
Step 1: Pyruvate <=> (S)-2-Acetolactate. (S)-2-Acetolactate + CO2 <=> 2 Pyruvate (R00226, EC 2.2.1.6). Catalysed by acetolactate synthase I/II/III large subunit: EQG64_25880; acetolactate synthase I/III small subunit: ilvN (EQG64_25885).
Step 2: (S)-2-Acetolactate => 3-Hydroxy-3-methyl-2-oxobutanoic acid. Reaction R05071. No gene is listed for this step.
Step 3: 3-Hydroxy-3-methyl-2-oxobutanoic acid => (R)-2,3-Dihydroxy-3-methylbutanoate. Reaction R04440. No gene is listed for this step.
Step 4: (R)-2,3-Dihydroxy-3-methylbutanoate <=> 3-Methyl-2-oxobutanoic acid. (R)-2,3-Dihydroxy-3-methylbutanoate <=> 3-Methyl-2-oxobutanoic acid + H2O (R04441, EC 4.2.1.9). Catalysed by dihydroxy-acid dehydratase: ilvD (EQG64_14540).
Step 5: 3-Methyl-2-oxobutanoic acid <=> L-Valine. L-Valine + 2-Oxoglutarate <=> 3-Methyl-2-oxobutanoic acid + L-Glutamate (R01214, EC 2.6.1.42). Catalysed by branched-chain amino acid aminotransferase: EQG64_04265, EQG64_25960.
Step 6: New starting compound: 2-Oxobutanoate <=> (S)-2-Aceto-2-hydroxybutanoate. Pyruvate + 2-Oxobutanoate <=> (S)-2-Aceto-2-hydroxybutanoate + CO2 (R08648, EC 2.2.1.6). Catalysed by acetolactate synthase I/II/III large subunit: EQG64_25880; acetolactate synthase I/III small subunit: ilvN.
Step 7: (S)-2-Aceto-2-hydroxybutanoate => (R)-3-Hydroxy-3-methyl-2-oxopentanoate. Reaction R05069. No gene is listed for this step.
Step 8: (R)-3-Hydroxy-3-methyl-2-oxopentanoate => (R)-2,3-Dihydroxy-3-methylpentanoate. Reaction R05068. No gene is listed for this step.
Step 9: (R)-2,3-Dihydroxy-3-methylpentanoate <=> (S)-3-Methyl-2-oxopentanoic acid. (R)-2,3-Dihydroxy-3-methylpentanoate <=> (S)-3-Methyl-2-oxopentanoic acid + H2O (R05070, EC 4.2.1.9). Catalysed by dihydroxy-acid dehydratase: ilvD.
Step 10: (S)-3-Methyl-2-oxopentanoic acid <=> L-Isoleucine. L-Isoleucine + 2-Oxoglutarate <=> (S)-3-Methyl-2-oxopentanoic acid + L-Glutamate (R02199, EC 2.6.1.42). Catalysed by branched-chain amino acid aminotransferase: EQG64_04265, EQG64_25960.

[Leucine degradation, leucine => acetoacetate + acetyl-CoA (module M00036, partly present)]
Step 1: L-Leucine <=> 4-Methyl-2-oxopentanoate. L-Leucine + 2-Oxoglutarate <=> 4-Methyl-2-oxopentanoate + L-Glutamate (R01090, EC 2.6.1.42). Catalysed by branched-chain amino acid aminotransferase: EQG64_04265, EQG64_25960.
Step 2: 4-Methyl-2-oxopentanoate + Enzyme N6-(lipoyl)lysine => [Dihydrolipoyllysine-residue (2-methylpropanoyl)transferase] S-(3-methylbutanoyl)dihydrolipoyllysine. 4-Methyl-2-oxopentanoate + Thiamin diphosphate <=> 3-Methyl-1-hydroxybutyl-ThPP + CO2 (R07601, EC 1.2.4.4). Catalysed by 2-oxoisovalerate dehydrogenase E1 component subunit alpha: pdhA (EQG64_16835), EQG64_16920, pdhA (EQG64_25595); 2-oxoisovalerate dehydrogenase E1 component subunit beta: EQG64_16830, EQG64_16915, EQG64_25600. Then: 3-Methyl-1-hydroxybutyl-ThPP + Enzyme N6-(lipoyl)lysine <=> [Dihydrolipoyllysine-residue (2-methylpropanoyl)transferase] S-(3-methylbutanoyl)dihydrolipoyllysine + Thiamin diphosphate (R07602, EC 1.2.4.4). Catalysed by 2-oxoisovalerate dehydrogenase E1 component subunit alpha: pdhA, EQG64_16920; 2-oxoisovalerate dehydrogenase E1 component subunit beta: EQG64_16830, EQG64_16915, EQG64_25600.
Step 3: [Dihydrolipoyllysine-residue (2-methylpropanoyl)transferase] S-(3-methylbutanoyl)dihydrolipoyllysine <=> 3-Methylbutanoyl-CoA + Enzyme N6-(dihydrolipoyl)lysine. 3-Methylbutanoyl-CoA + Enzyme N6-(dihydrolipoyl)lysine <=> CoA + [Dihydrolipoyllysine-residue (2-methylpropanoyl)transferase] S-(3-methylbutanoyl)dihydrolipoyllysine (R04097, EC 2.3.1.168). Catalysed by 2-oxoisovalerate dehydrogenase E2 component (dihydrolipoyl transacylase): EQG64_16825.
Step 4: Enzyme N6-(dihydrolipoyl)lysine <=> Enzyme N6-(lipoyl)lysine. Reaction R07618. No gene is listed for this step.
Step 5: From the product of step 3: 3-Methylbutanoyl-CoA <=> 3-Methylcrotonyl-CoA. 3-Methylbutanoyl-CoA + FAD <=> 3-Methylcrotonyl-CoA + FADH2 (R04095, EC 1.3.8.7). Catalysed by acyl-CoA dehydrogenase: EQG64_02435, EQG64_05095.
Step 6: 3-Methylcrotonyl-CoA <=> 3-Methylglutaconyl-CoA. Reaction R04138. No gene is listed for this step.
Step 7: 3-Methylglutaconyl-CoA <=> (S)-3-Hydroxy-3-methylglutaryl-CoA. Reaction R02085. No gene is listed for this step.
Step 8: (S)-3-Hydroxy-3-methylglutaryl-CoA <=> Acetoacetate. (S)-3-Hydroxy-3-methylglutaryl-CoA <=> Acetyl-CoA + Acetoacetate (R01360, EC 4.1.3.4). Catalysed by hydroxymethylglutaryl-CoA lyase: EQG64_10865.

[Heme biosynthesis, plants and bacteria, glutamate => heme (module M00121, partly present)]
Step 1: L-Glutamate <=> L-Glutamyl-tRNA(Glu). Reaction R05578. No gene is listed for this step.
Step 2: L-Glutamyl-tRNA(Glu) <=> (S)-4-Amino-5-oxopentanoate. Reaction R04109. No gene is listed for this step.
Step 3: (S)-4-Amino-5-oxopentanoate <=> 5-Aminolevulinate. 5-Aminolevulinate <=> (S)-4-Amino-5-oxopentanoate (R02272, EC 5.4.3.8). Catalysed by glutamate-1-semialdehyde 2,1-aminomutase: hemL (EQG64_14240).
Step 4: 5-Aminolevulinate <=> Porphobilinogen. 2 5-Aminolevulinate <=> Porphobilinogen + 2 H2O (R00036, EC 4.2.1.24). Catalysed by porphobilinogen synthase: hemB (EQG64_14405).
Step 5: Porphobilinogen <=> Hydroxymethylbilane. Reaction R00084. No gene is listed for this step.
Step 6: Hydroxymethylbilane <=> Uroporphyrinogen III. Hydroxymethylbilane <=> Uroporphyrinogen III + H2O (R03165, EC 4.2.1.75). Catalysed by uroporphyrinogen III methyltransferase / synthase: EQG64_14410.
Step 7: Uroporphyrinogen III <=> Coproporphyrinogen III. Reaction R03197. No gene is listed for this step.
Step 8: Coproporphyrinogen III <=> Protoporphyrinogen IX. Coproporphyrinogen III + 2 S-Adenosyl-L-methionine <=> Protoporphyrinogen IX + 2 CO2 + 2 L-Methionine + 2 5'-Deoxyadenosine (R06895, EC 1.3.98.3). Catalysed by oxygen-independent coproporphyrinogen III oxidase: EQG64_31425.
Step 9: Protoporphyrinogen IX <=> Protoporphyrin. Protoporphyrinogen IX + 3 Oxygen <=> Protoporphyrin + 3 Hydrogen peroxide (R03222, EC 1.3.3.4). Catalysed by protoporphyrinogen/coproporphyrinogen III oxidase: hemG (EQG64_28610).
Step 10: Protoporphyrin <=> Heme. Protoporphyrin + Fe2+ <=> Heme + 2 H+ (R00310, EC 4.98.1.1). Catalysed by protoporphyrin/coproporphyrin ferrochelatase: EQG64_27595.

[Pimeloyl-ACP biosynthesis, BioC-BioH pathway, malonyl-ACP => pimeloyl-ACP (module M00572, partly present)]
Step 1: Malonyl-[acyl-carrier protein] <=> Malonyl-[acp] methyl ester. Reaction R09543. No gene is listed for this step.
Step 2: Malonyl-[acp] methyl ester <=> 3-Ketoglutaryl-[acp] methyl ester. Malonyl-[acp] methyl ester + Malonyl-[acyl-carrier protein] <=> 3-Ketoglutaryl-[acp] methyl ester + CO2 + Acyl-carrier protein (R10115, EC 2.3.1.179). Catalysed by 3-oxoacyl-[acyl-carrier-protein] synthase II: fabF (EQG64_08845).
Step 3: 3-Ketoglutaryl-[acp] methyl ester <=> 3-Hydroxyglutaryl-[acp] methyl ester. 3-Ketoglutaryl-[acp] methyl ester + NADPH + H+ <=> 3-Hydroxyglutaryl-[acp] methyl ester + NADP+ (R10116, EC 1.1.1.100). Catalysed by 3-oxoacyl-[acyl-carrier protein] reductase: fabG (EQG64_00305), fabG (EQG64_05870), EQG64_05965, EQG64_15920, EQG64_32610.
Step 4: 3-Hydroxyglutaryl-[acp] methyl ester <=> Enoylglutaryl-[acp] methyl ester. 3-Hydroxyglutaryl-[acp] methyl ester <=> Enoylglutaryl-[acp] methyl ester + H2O (R10117, EC 4.2.1.59). Catalysed by 3-hydroxyacyl-[acyl-carrier-protein] dehydratase: fabZ (EQG64_15910).
Step 5: Enoylglutaryl-[acp] methyl ester <=> Glutaryl-[acp] methyl ester. Reaction R10118. No gene is listed for this step.
Step 6: Glutaryl-[acp] methyl ester <=> 3-Ketopimeloyl-[acp] methyl ester. Glutaryl-[acp] methyl ester + Malonyl-[acyl-carrier protein] <=> 3-Ketopimeloyl-[acp] methyl ester + CO2 + Acyl-carrier protein (R10119, EC 2.3.1.179). Catalysed by 3-oxoacyl-[acyl-carrier-protein] synthase II: fabF.
Step 7: 3-Ketopimeloyl-[acp] methyl ester <=> 3-Hydroxypimeloyl-[acp] methyl ester. 3-Ketopimeloyl-[acp] methyl ester + NADPH + H+ <=> 3-Hydroxypimeloyl-[acp] methyl ester + NADP+ (R10120, EC 1.1.1.100). Catalysed by 3-oxoacyl-[acyl-carrier protein] reductase: fabG, EQG64_05965, EQG64_15920, EQG64_32610.
Step 8: 3-Hydroxypimeloyl-[acp] methyl ester <=> Enoylpimeloyl-[acp] methyl ester. 3-Hydroxypimeloyl-[acp] methyl ester <=> Enoylpimeloyl-[acp] methyl ester + H2O (R10121, EC 4.2.1.59). Catalysed by 3-hydroxyacyl-[acyl-carrier-protein] dehydratase: fabZ.
Step 9: Enoylpimeloyl-[acp] methyl ester <=> Pimeloyl-[acyl-carrier protein] methyl ester. Reaction R10122. No gene is listed for this step.
Step 10: Pimeloyl-[acyl-carrier protein] methyl ester <=> Pimeloyl-[acyl-carrier protein]. Reaction R09725. No gene is listed for this step.

[Heme biosynthesis, bacteria, glutamyl-tRNA => coproporphyrin III => heme (module M00926, partly present)]
Step 1: L-Glutamyl-tRNA(Glu) <=> (S)-4-Amino-5-oxopentanoate. Reaction R04109. No gene is listed for this step.
Step 2: (S)-4-Amino-5-oxopentanoate <=> 5-Aminolevulinate. Reaction R02272 (hemL), as in step 3 of module M00121.
Step 3: 5-Aminolevulinate <=> Porphobilinogen. Reaction R00036 (hemB), as in step 4 of module M00121.
Step 4: Porphobilinogen <=> Hydroxymethylbilane. Reaction R00084. No gene is listed for this step.
Step 5: Hydroxymethylbilane <=> Uroporphyrinogen III. Reaction R03165 (EQG64_14410), as in step 6 of module M00121.
Step 6: Uroporphyrinogen III <=> Coproporphyrinogen III. Reaction R03197. No gene is listed for this step.
Step 7: Coproporphyrinogen III <=> Coproporphyrin III. Coproporphyrinogen III + 3 Oxygen <=> Coproporphyrin III + 3 Hydrogen peroxide (R04178, EC 1.3.3.15). Catalysed by protoporphyrinogen/coproporphyrinogen III oxidase: hemG.
Step 8: Coproporphyrin III <=> Fe-coproporphyrin III. Fe-coproporphyrin III + 2 H+ <=> Coproporphyrin III + Fe2+ (R11329, EC 4.99.1.9). Catalysed by protoporphyrin/coproporphyrin ferrochelatase: EQG64_27595.
Step 9: Fe-coproporphyrin III <=> Heme. Fe-coproporphyrin III + 2 Hydrogen peroxide <=> Heme + 2 CO2 + 4 H2O (R11522, EC 1.3.98.5). Catalysed by hydrogen peroxide-dependent heme synthase: EQG64_28615.

[Adenine ribonucleotide degradation, AMP => Urate (module M00958, partly present)]
Step 1: AMP <=> IMP. Reaction R00181. No gene is listed for this step.
Step 2: IMP <=> Inosine. IMP + H2O <=> Inosine + Orthophosphate (R01126, EC 3.1.3.5). Catalysed by 5'-nucleotidase: EQG64_18795; 5'-nucleotidase: EQG64_11170.
Step 3: From the substrate of step 1: AMP <=> Adenosine. AMP + H2O <=> Adenosine + Orthophosphate (R00183, EC 3.1.3.5). Catalysed by 5'-nucleotidase: EQG64_18795; 5'-nucleotidase: EQG64_11170.
Step 4: Adenosine <=> Inosine. Adenosine + H2O <=> Inosine + Ammonia (R01560, EC 3.5.4.4). Catalysed by adenosine deaminase: EQG64_22650; purine-nucleoside/S-methyl-5'-thioadenosine phosphorylase / adenosine deaminase: EQG64_07170.
Step 5: Inosine <=> Hypoxanthine. Inosine + Orthophosphate <=> Hypoxanthine + alpha-D-Ribose 1-phosphate (R01863, EC 2.4.2.1). Catalysed by purine-nucleoside phosphorylase: EQG64_22740; purine-nucleoside/S-methyl-5'-thioadenosine phosphorylase / adenosine deaminase: EQG64_07170.
Step 6: Hypoxanthine <=> Xanthine. Hypoxanthine + NAD+ + H2O <=> Xanthine + NADH + H+ (R01768, EC 1.17.1.4). Catalysed by xanthine dehydrogenase YagT iron-sulfur-binding subunit: EQG64_00950.
Step 7: Xanthine <=> Urate. Xanthine + NAD+ + H2O <=> Urate + NADH + H+ (R02103, EC 1.17.1.4). Catalysed by xanthine dehydrogenase YagT iron-sulfur-binding subunit: EQG64_00950.

[Methylcitrate cycle (module M00982, partly present)]
Step 1: Oxaloacetate + Propanoyl-CoA <=> 2-Methylcitrate. 2-Methylcitrate + CoA <=> Propanoyl-CoA + Oxaloacetate + H2O (R00931, EC 2.3.3.5). Catalysed by 2-methylcitrate synthase: EQG64_31805.
Step 2: 2-Methylcitrate <=> 2-Methyl-trans-aconitate. Reaction R11263. No gene is listed for this step.
Step 3: 2-Methyl-trans-aconitate <=> (Z)-But-2-ene-1,2,3-tricarboxylate. Reaction R11264. No gene is listed for this step.
Alternative to steps 2-3: 2-Methylcitrate <=> (Z)-But-2-ene-1,2,3-tricarboxylate. 2-Methylcitrate <=> (Z)-But-2-ene-1,2,3-tricarboxylate + H2O (R04424, EC 4.2.1.79). Catalysed by 2-methylcitrate dehydratase: EQG64_31800.
Step 4: (Z)-But-2-ene-1,2,3-tricarboxylate <=> (2S,3R)-3-Hydroxybutane-1,2,3-tricarboxylate. (2S,3R)-3-Hydroxybutane-1,2,3-tricarboxylate <=> (Z)-But-2-ene-1,2,3-tricarboxylate + H2O (R04425, EC 4.2.1.99). Catalysed by aconitate hydratase A / 2-methylisocitrate dehydratase: acnA.
Step 5: (2S,3R)-3-Hydroxybutane-1,2,3-tricarboxylate <=> Succinate. Reaction R00409. No gene is listed for this step.
Step 6: Succinate <=> Fumarate. Reaction R02164 (EQG64_22295, EQG64_32435, EQG64_22290, EQG64_32440, sdhC, EQG64_32430, EQG64_22300), as in step 8 of module M00009.
Step 7: Fumarate <=> (S)-Malate. Reaction R01082 (EQG64_23355), as in step 9 of module M00009.
Step 8: (S)-Malate <=> Oxaloacetate. Reaction R00342 (EQG64_22195), as in step 10 of module M00009.

[C5 isoprenoid biosynthesis, non-mevalonate pathway (module M00096, partly present)]
Step 1: D-Glyceraldehyde 3-phosphate + Pyruvate <=> 1-Deoxy-D-xylulose 5-phosphate. Pyruvate + D-Glyceraldehyde 3-phosphate <=> 1-Deoxy-D-xylulose 5-phosphate + CO2 (R05636, EC 2.2.1.7). Catalysed by 1-deoxy-D-xylulose-5-phosphate synthase: dxs (EQG64_28545).
Step 2: 1-Deoxy-D-xylulose 5-phosphate <=> 2-C-Methyl-D-erythritol 4-phosphate. Reaction R05688. No gene is listed for this step.
Step 3: 2-C-Methyl-D-erythritol 4-phosphate <=> 4-(Cytidine 5'-diphospho)-2-C-methyl-D-erythritol. Reaction R05633. No gene is listed for this step.
Step 4: 4-(Cytidine 5'-diphospho)-2-C-methyl-D-erythritol <=> 2-Phospho-4-(cytidine 5'-diphospho)-2-C-methyl-D-erythritol. Reaction R05634. No gene is listed for this step.
Step 5: 2-Phospho-4-(cytidine 5'-diphospho)-2-C-methyl-D-erythritol <=> 2-C-Methyl-D-erythritol 2,4-cyclodiphosphate. Reaction R05637. No gene is listed for this step.
Step 6: 2-C-Methyl-D-erythritol 2,4-cyclodiphosphate <=> 1-Hydroxy-2-methyl-2-butenyl 4-diphosphate. 2-C-Methyl-D-erythritol 2,4-cyclodiphosphate + 2 Reduced ferredoxin <=> 1-Hydroxy-2-methyl-2-butenyl 4-diphosphate + H2O + 2 Oxidized ferredoxin (R08689, EC 1.17.7.1). Catalysed by (E)-4-hydroxy-3-methylbut-2-enyl-diphosphate synthase: ispG (EQG64_26805). Alternatively: 1-Hydroxy-2-methyl-2-butenyl 4-diphosphate + H2O + Oxidized flavodoxin <=> 2-C-Methyl-D-erythritol 2,4-cyclodiphosphate + Reduced flavodoxin (R10859, EC 1.17.7.3). Catalysed by (E)-4-hydroxy-3-methylbut-2-enyl-diphosphate synthase: ispG.
